# Pentose phosphate pathway - Streptomyces sp. HU2014
KEGG pathway sthu00030
Organism: Streptomyces sp. HU2014 (Prokaryotes > Bacteria > Actinomycetota > Streptomyces)
The steps and any description are KEGG's general ones. This genome's genes are matched to them by orthology.
Only part of this genome's gene assignments is listed here.
Class: Metabolism > Carbohydrate metabolism

Pentose phosphate pathway, oxidative phase, glucose-6P => ribulose-5P (module M00006, complete in this genome):
(1) beta-D-Glucose 6-phosphate => D-Glucono-1,5-lactone 6-phosphate. beta-D-Glucose 6-phosphate + NADP+ <=> D-Glucono-1,5-lactone 6-phosphate + NADPH + H+ (R02736, EC 1.1.1.363, 1.1.1.49). Catalysed by glucose-6-phosphate 1-dehydrogenase: zwf (M1P56_07365). Alternatively: beta-D-Glucose 6-phosphate + NAD+ <=> D-Glucono-1,5-lactone 6-phosphate + NADH + H+ (R10907, EC 1.1.1.363). Catalysed by glucose-6-phosphate 1-dehydrogenase: zwf.
(2) D-Glucono-1,5-lactone 6-phosphate => 6-Phospho-D-gluconate. D-Glucono-1,5-lactone 6-phosphate + H2O <=> 6-Phospho-D-gluconate (R02035, EC 3.1.1.31). Catalysed by 6-phosphogluconolactonase: pgl (M1P56_07355).
(3) 6-Phospho-D-gluconate => D-Ribulose 5-phosphate. 6-Phospho-D-gluconate + NADP+ <=> D-Ribulose 5-phosphate + CO2 + NADPH + H+ (R01528, EC 1.1.1.44). Catalysed by 6-phosphogluconate dehydrogenase: gndA (M1P56_20370), gnd (M1P56_34010). Alternatively: 6-Phospho-D-gluconate + NAD+ <=> D-Ribulose 5-phosphate + CO2 + NADH + H+ (R10221, EC 1.1.1.343). Catalysed by 6-phosphogluconate dehydrogenase: gndA, gnd.

Pentose phosphate pathway, non-oxidative phase, fructose-6P => ribose-5P (module M00007, complete in this genome):
(1) D-Fructose 6-phosphate + D-Glyceraldehyde 3-phosphate <=> D-Erythrose 4-phosphate + D-Xylulose 5-phosphate (R01067, EC 2.2.1.1). Catalysed by transketolase: M1P56_15420.
(2) D-Erythrose 4-phosphate + D-Fructose 6-phosphate <=> Sedoheptulose 7-phosphate + D-Glyceraldehyde 3-phosphate. Sedoheptulose 7-phosphate + D-Glyceraldehyde 3-phosphate <=> D-Erythrose 4-phosphate + D-Fructose 6-phosphate (R08575, EC 2.2.1.2). Catalysed by transaldolase: M1P56_25380, tal (M1P56_33045).
(3) Sedoheptulose 7-phosphate + D-Glyceraldehyde 3-phosphate <=> D-Ribose 5-phosphate + D-Xylulose 5-phosphate (R01641, EC 2.2.1.1). Catalysed by transketolase: M1P56_15420.
(4) D-Xylulose 5-phosphate <=> D-Ribulose 5-phosphate. Reaction R01529.
(5) D-Ribulose 5-phosphate <=> D-Ribose 5-phosphate. D-Ribose 5-phosphate <=> D-Ribulose 5-phosphate (R01056, EC 5.3.1.6). Catalysed by ribose 5-phosphate isomerase B: M1P56_04485.

Pentose phosphate pathway (Pentose phosphate cycle) (module M00004, partly present):
(1) beta-D-Glucose 6-phosphate => D-Glucono-1,5-lactone 6-phosphate. Reaction R02736 (zwf), as in step 1 of module M00006. Alternatively: Reaction R10907 (zwf), as in step 1 of module M00006.
(2) D-Glucono-1,5-lactone 6-phosphate => 6-Phospho-D-gluconate. Reaction R02035 (pgl), as in step 2 of module M00006.
(3) 6-Phospho-D-gluconate => D-Ribulose 5-phosphate. Reaction R01528 (gndA, gnd), as in step 3 of module M00006. Alternatively: Reaction R10221 (gndA, gnd), as in step 3 of module M00006.
(4) D-Ribulose 5-phosphate <=> D-Xylulose 5-phosphate. Reaction R01529.
(5) From the product of step 3: D-Ribulose 5-phosphate <=> D-Ribose 5-phosphate. Reaction R01056 (M1P56_04485), as in step 5 of module M00007.
(6) D-Ribose 5-phosphate + D-Xylulose 5-phosphate <=> Sedoheptulose 7-phosphate + D-Glyceraldehyde 3-phosphate. Reaction R01641 (M1P56_15420), as in step 3 of module M00007.
(7) Sedoheptulose 7-phosphate + D-Glyceraldehyde 3-phosphate <=> D-Erythrose 4-phosphate + D-Fructose 6-phosphate. Reaction R08575 (M1P56_25380, tal), as in step 2 of module M00007.
(8) D-Erythrose 4-phosphate + D-Xylulose 5-phosphate <=> D-Fructose 6-phosphate + D-Glyceraldehyde 3-phosphate. Reaction R01067 (M1P56_15420), as in step 1 of module M00007.
(9) D-Fructose 6-phosphate <=> alpha-D-Glucose 6-phosphate. alpha-D-Glucose 6-phosphate <=> D-Fructose 6-phosphate (R13199, EC 5.3.1.9). Catalysed by glucose-6-phosphate isomerase: pgi (M1P56_07350).
(10) alpha-D-Glucose 6-phosphate <=> beta-D-Glucose 6-phosphate (R02739, EC 5.3.1.9). Catalysed by glucose-6-phosphate isomerase: pgi.

Further reactions:
  D-Fructose 6-phosphate => D-Fructose 1,6-bisphosphate. ATP + D-Fructose 6-phosphate <=> ADP + D-Fructose 1,6-bisphosphate (R00756, EC 2.7.1.11). Catalysed by ATP-dependent phosphofructokinase / diphosphate-dependent phosphofructokinase: M1P56_27465.
  2-Dehydro-3-deoxy-6-phospho-D-gluconate <=> D-Glyceraldehyde 3-phosphate + Pyruvate (R05605, EC 4.1.2.14). Catalysed by 2-dehydro-3-deoxyphosphogluconate aldolase / (4S)-4-hydroxy-2-oxoglutarate aldolase: eda (M1P56_05895).
  D-Fructose 6-phosphate <=> D-Fructose 1,6-bisphosphate. Diphosphate + D-Fructose 6-phosphate <=> Orthophosphate + D-Fructose 1,6-bisphosphate (R00764, EC 2.7.1.90). Catalysed by ATP-dependent phosphofructokinase / diphosphate-dependent phosphofructokinase: M1P56_27465.
  D-Fructose 1,6-bisphosphate => D-Fructose 6-phosphate. D-Fructose 1,6-bisphosphate + H2O <=> D-Fructose 6-phosphate + Orthophosphate (R00762, EC 3.1.3.11). Catalysed by fructose-1,6-bisphosphatase II: glpX (M1P56_29195).
  alpha-D-Glucose 6-phosphate <=> beta-D-Fructose 6-phosphate (R02740, EC 5.3.1.9). Catalysed by glucose-6-phosphate isomerase: pgi.
  2-Deoxy-D-ribose 5-phosphate <=> D-Glyceraldehyde 3-phosphate. 2-Deoxy-D-ribose 5-phosphate <=> D-Glyceraldehyde 3-phosphate + Acetaldehyde (R01066, EC 4.1.2.4). Catalysed by deoxyribose-phosphate aldolase: deoC (M1P56_29710).

Modules complete in this genome:
  Pentose phosphate pathway, oxidative phase, glucose-6P => ribulose-5P (M00006)
  Pentose phosphate pathway, non-oxidative phase, fructose-6P => ribose-5P (M00007)
